ROS detoxification in Escherichia coli EC1736
Subsystem of AGORA2 Escherichia coli EC1736, a genome-scale metabolic model of Escherichia coli EC1736, version 2.01. It holds 3 reactions and 12 genes.

1. Superoxide Dismutase, EC 1.15.1.1
   2 proton + 2 superoxide => Hydrogen peroxide + O2  (cytosol)
   Genes: ECEC1736_RS02870 or (ECEC1736_RS14905 or WP_000007283.1) or (ECEC1736_RS19675 or ECEC1736_RS14950) or WP_001297064.1 or WP_001296937.1
   KEGG R00275; MetaNetX MNXR104498

2. hydrogen peroxide reductase (thioredoxin), EC 1.11.1.7
   Hydrogen peroxide + Reduced thioredoxin => 2 Water + Oxidized thioredoxin  (cytosol)
   Genes: ECEC1736_RS03495
   MetaNetX MNXR84323

3. Hydrogen-Peroxide:Hydrogen-Peroxide Oxidoreductase Ec:1.11.1.6
   2 Hydrogen peroxide => 2 Water + O2  (cytosol)
   Genes: (ECEC1736_RS02665 or WP_000488340.1 or ECEC1736_RS14540 or ECEC1736_RS23575) or (ECEC1736_RS14540 or WP_000488340.1 or ECEC1736_RS23575 or ECEC1736_RS02665)
   MetaNetX MNXR1045

Genes: ECEC1736_RS02870, ECEC1736_RS14905, WP_000007283.1, ECEC1736_RS19675, ECEC1736_RS14950, WP_001297064.1, WP_001296937.1, ECEC1736_RS03495, ECEC1736_RS02665, WP_000488340.1, ECEC1736_RS14540, ECEC1736_RS23575